AGORA2 Streptococcus agalactiae FSL S3 001: Glutathione metabolism
Organism: Streptococcus agalactiae FSL S3 001
5 reactions and 7 genes.

1. Alanyl Aminopeptidase (Cys-Gly), EC 3.4.11.1, 3.4.11.2, 3.4.11.23, 3.4.13.-, 3.4.13.18
   L-cysteinylglycine + H2O -> L-cysteine + Glycine  (cytosol)
   Genes: (QOR44_RS04050 or SAG0047_RS119745) or SAG0047_RS115185 or SAG0047_RS118710

2. Gamma-Glutamylcysteine Synthetase, EC 6.3.2.2
   ATP + L-cysteine + L-glutamate -> ADP + gamma-L-Glutamyl-L-cysteine + H+ + phosphate  (cytosol)
   Genes: SAG0047_RS114525

3. Glutathione Synthetase, EC 6.3.2.3
   ATP + gamma-L-Glutamyl-L-cysteine + Glycine -> ADP + Reduced glutathione + H+ + phosphate  (cytosol)
   Genes: SAG0047_RS114525

4. glutathione disulfide reductase, EC 1.8.1.7
   2 Reduced glutathione + NADP+ <-> Oxidized glutathione + H+ + NADPH  (cytosol)
   Genes: SAG0047_RS116655

5. trypanothione:hydroperoxide oxidoreductase
   N1,N8-Bis(glutathionyl)spermidine + Hydroperoxide <-> H2O + ROH + Trypanothione disulfide  (cytosol)
   Genes: ahpC